One subsystem of modelColonErrors (franciscozorrilla/Chalmers-iGEM2018), a genome-scale metabolic model of an organism or community that the file does not name: 32 reactions.

reaction | equation | compartment | EC | gene rule | PMID
HMR_2305 | malonyl-CoA + oleoyl-CoA → 3-oxo-11-cis-eicosenoyl-CoA + CO2 + CoA | cytosol | 2.3.1.199 | - | -
HMR_2307 | 3-oxo-11-cis-eicosenoyl-CoA + H+ + NADPH → 3(S)-hydroxy-11-cis-eicosenoyl-CoA + NADP+ | cytosol | 1.1.1.330 | - | -
HMR_2309 | 3(S)-hydroxy-11-cis-eicosenoyl-CoA → H2O + trans,cis-2,11-eicosadienoyl-CoA | cytosol | 4.2.1.134 | - | -
HMR_2311 | H+ + NADPH + trans,cis-2,11-eicosadienoyl-CoA → (11Z)-eicosenoyl-CoA + NADP+ | cytosol | 1.3.1.93 | - | -
HMR_2315 | (11Z)-eicosenoyl-CoA + malonyl-CoA → 3-oxo-13cis-docosenoyl-CoA + CO2 + CoA | cytosol | 2.3.1.199 | - | -
HMR_2317 | 3-oxo-13cis-docosenoyl-CoA + H+ + NADPH → 3(S)-hydroxy-13-cis-docosenoyl-CoA + NADP+ | cytosol | 1.1.1.330 | - | -
HMR_2319 | 3(S)-hydroxy-13-cis-docosenoyl-CoA → H2O + trans,cis-2,13-docosadienoyl-CoA | cytosol | 4.2.1.134 | - | -
HMR_2321 | H+ + NADPH + trans,cis-2,13-docosadienoyl-CoA → (13Z)-docosenoyl-CoA + NADP+ | cytosol | 1.3.1.93 | - | -
HMR_2324 | (13Z)-docosenoyl-CoA + malonyl-CoA → 3-oxo-cis-15-tetracosaenoyl-CoA + CO2 + CoA | cytosol | 2.3.1.199 | - | -
HMR_2326 | 3-oxo-cis-15-tetracosaenoyl-CoA + H+ + NADPH → 3(S)-hydroxy-cis-15-tetracosaenoyl-CoA + NADP+ | cytosol | 1.1.1.330 | - | -
HMR_2328 | 3(S)-hydroxy-cis-15-tetracosaenoyl-CoA → H2O + trans,cis-2,15-tetracosadienoyl-CoA | cytosol | 4.2.1.134 | - | -
HMR_2330 | H+ + NADPH + trans,cis-2,15-tetracosadienoyl-CoA → (15Z)-tetracosenoyl-CoA + NADP+ | cytosol | 1.3.1.93 | - | -
Very-Long-Chain 3-Oxoacyl Coenzyme A Synthase | (15Z)-tetracosenoyl-CoA + malonyl-CoA → 3-oxo-hexacosenoyl-CoA + CO2 + CoA | cytosol | 2.3.1.199 | - | -
Very-Long-Chain 3-Oxoacyl Coenzyme A Reductase | 3-oxo-hexacosenoyl-CoA + H+ + NADPH → 3(S)-hydroxy-hexacosenoyl-CoA + NADP+ | cytosol | 1.1.1.330 | - | -
Very-Long-Chain (3R)-3-Hydroxyacyl Coenzyme A Dehydratase | 3(S)-hydroxy-hexacosenoyl-CoA → H2O + trans,cis-2,17-hexacosadienoyl-CoA | cytosol | 4.2.1.134 | - | -
Very-Long-Chain Enoyl Coenzyme A Reductase | H+ + NADPH + trans,cis-2,17-hexacosadienoyl-CoA → hexacosenoyl-CoA + NADP+ | cytosol | 1.3.1.93 | - | -
Very-Long-Chain 3-Oxoacyl Coenzyme A Synthase | cis-vaccenoyl-CoA + malonyl-CoA → 3-oxo-13-cis-eicosenoyl-CoA + CO2 + CoA | cytosol | 2.3.1.199 | - | -
Very-Long-Chain 3-Oxoacyl Coenzyme A Reductase | 3-oxo-13-cis-eicosenoyl-CoA + H+ + NADPH → 3(S)-hydroxy-13-cis-eicosenoyl-CoA + NADP+ | cytosol | 1.1.1.330 | - | -
Very-Long-Chain (3R)-3-Hydroxyacyl Coenzyme A Dehydratase | 3(S)-hydroxy-13-cis-eicosenoyl-CoA → H2O + trans,cis-2,13-eicosadienoyl-CoA | cytosol | 4.2.1.134 | - | -
Very-Long-Chain Enoyl Coenzyme A Reductase | H+ + NADPH + trans,cis-2,13-eicosadienoyl-CoA → (13Z)-eicosenoyl-CoA + NADP+ | cytosol | 1.3.1.93 | - | -
Very-Long-Chain 3-Oxoacyl Coenzyme A Synthase | (7Z)-octadecenoyl-CoA + malonyl-CoA → 3-oxo-9-cis-eicosenoyl-CoA + CO2 + CoA | cytosol | 2.3.1.199 | - | -
Very-Long-Chain 3-Oxoacyl Coenzyme A Reductase | 3-oxo-9-cis-eicosenoyl-CoA + H+ + NADPH → 3(S)-hydroxy-9-cis-eicosenoyl-CoA + NADP+ | cytosol | 1.1.1.330 | - | -
Very-Long-Chain (3R)-3-Hydroxyacyl Coenzyme A Dehydratase | 3(S)-hydroxy-9-cis-eicosenoyl-CoA → H2O + trans,cis-2,9-eicosadienoyl-CoA | cytosol | 4.2.1.134 | - | -
Very-Long-Chain Enoyl Coenzyme A Reductase | H+ + NADPH + trans,cis-2,9-eicosadienoyl-CoA → 9-eicosenoyl-CoA + NADP+ | cytosol | 1.3.1.93 | - | -
Very-Long-Chain 3-Oxoacyl Coenzyme A Synthase | 9-eicosenoyl-CoA + malonyl-CoA → 3-oxo-11cis-docosenoyl-CoA + CO2 + CoA | cytosol | 2.3.1.199 | - | -
Very-Long-Chain 3-Oxoacyl Coenzyme A Reductase | 3-oxo-11cis-docosenoyl-CoA + H+ + NADPH → 3(S)-hydroxy-11-cis-docosenoyl-CoA + NADP+ | cytosol | 1.1.1.330 | - | -
Very-Long-Chain (3R)-3-Hydroxyacyl Coenzyme A Dehydratase | 3(S)-hydroxy-11-cis-docosenoyl-CoA → H2O + trans,cis-2,11-docosadienoyl-CoA | cytosol | 4.2.1.134 | - | -
Very-Long-Chain Enoyl Coenzyme A Reductase | H+ + NADPH + trans,cis-2,11-docosadienoyl-CoA → (11Z)-docosenoyl-CoA + NADP+ | cytosol | 1.3.1.93 | - | -
Very-Long-Chain 3-Oxoacyl Coenzyme A Synthase | (6Z,9Z)-octadecadienoyl-CoA + malonyl-CoA → 3-oxo-eicosadienoyl-CoA + CO2 + CoA | cytosol | 2.3.1.199 | - | -
Very-Long-Chain 3-Oxoacyl Coenzyme A Reductase | 3-oxo-eicosadienoyl-CoA + H+ + NADPH → 3(S)-hydroxy-3-oxo-eicosadienoyl-CoA + NADP+ | cytosol | 1.1.1.330 | - | -
Very-Long-Chain (3R)-3-Hydroxyacyl Coenzyme A Dehydratase | 3(S)-hydroxy-3-oxo-eicosadienoyl-CoA → H2O + trans,cis-2,8,11-eicosatrienoyl-CoA | cytosol | 4.2.1.134 | - | -
Very-Long-Chain Enoyl Coenzyme A Reductase | H+ + NADPH + trans,cis-2,8,11-eicosatrienoyl-CoA → (8Z,11Z)-eicosadienoyl-CoA + NADP+ | cytosol | 1.3.1.93 | - | -

Subsystem: Fatty acid biosynthesis (unsaturated)